One subsystem of panAcidaminococcus_fermentans (opencobra/cobratoolbox), a genome-scale metabolic model of Acidaminococcus fermentans DSM 20731: 15 reactions and 17 genes.

1. ATP phosphoribosyltransferase, EC 2.4.2.17
   ATP + 5-Phospho-alpha-D-ribose 1-diphosphate → Diphosphate + 1-(5-Phosphoribosyl)-ATP  (cytosol)
   Genes: 591001.3.peg.944 or 591001.3.peg.945 or 591001.3.peg.950

2. phosphoribosyl-ATP pyrophosphatase, EC 3.6.1.31
   H2O + 1-(5-Phosphoribosyl)-ATP → H+ + Diphosphate + 1-(5-Phosphoribosyl)-AMP  (cytosol)
   Genes: g.2555.peg.2036 and g.2555.peg.2036

3. phosphoribosyl-AMP cyclohydrolase, EC 3.5.4.19
   H2O + 1-(5-Phosphoribosyl)-AMP → 1-(5-Phosphoribosyl)-5-[(5-phosphoribosylamino)methylideneamino]imidazole-4-carboxamide  (cytosol)
   Genes: g.2555.peg.2036 and g.2555.peg.2036

4. 1-(5-phosphoribosyl)-5-[(5-phosphoribosylamino)methylideneamino)imidazole-4-carboxamide isomerase, EC 5.3.1.16
   1-(5-Phosphoribosyl)-5-[(5-phosphoribosylamino)methylideneamino]imidazole-4-carboxamide ⇌ 5-[(5-phospho-1-deoxyribulos-1-ylamino)methylideneamino]-1-(5-phosphoribosyl)imidazole-4-carboxamide  (cytosol)
   Genes: g.2555.peg.2015

5. Imidazole-glycerol-3-phosphate synthase, EC 2.4.2.-, 4.1.3.-, 4.3.2.
   L-glutamine + 5-[(5-phospho-1-deoxyribulos-1-ylamino)methylideneamino]-1-(5-phosphoribosyl)imidazole-4-carboxamide → 5-Amino-1-(5-Phospho-D-ribosyl)imidazole-4-carboxamide + D-erythro-1-(Imidazol-4-yl)glycerol 3-phosphate + L-glutamate + H+  (cytosol)
   Genes: 591001.3.peg.949

6. imidazoleglycerol-phosphate dehydratase, EC 4.2.1.19
   D-erythro-1-(Imidazol-4-yl)glycerol 3-phosphate → H2O + 3-(Imidazol-4-yl)-2-oxopropyl phosphate  (cytosol)
   Genes: 591001.3.peg.948

7. Histidinol-phosphate aminotransferase (EC 2.6.1.9)
   2-Oxoglutarate + L-Histidinol phosphate ⇌ L-glutamate + 3-(Imidazol-4-yl)-2-oxopropyl phosphate  (cytosol)
   Genes: 591001.3.peg.947

8. histidinol-phosphatase, EC 3.1.3.15
   H2O + L-Histidinol phosphate → L-Histidinol + phosphate  (cytosol)
   Genes: 591001.3.peg.148

9. histidinol dehydrogenase, EC 1.1.1.23
   H2O + L-Histidinol + 2 NAD+ → 3 H+ + L-histidine + 2 NADH  (cytosol)
   Genes: 591001.3.peg.946 or 591001.3.peg.952

10. Histidase
   L-histidine → Ammonium + Urocanate  (cytosol)
   Genes: g.2555.peg.1397 or g.2555.peg.1998

11. Urocanase, EC 4.2.1.49
   H2O + Urocanate → 4-Imidazolone-5-propanoate  (cytosol)
   Genes: g.2555.peg.763

12. Imidazolonepropionase, EC 3.5.2, 3.5.2.7
   4-Imidazolone-5-propanoate + H2O → N-Formimidoyl-L-glutamate + H+  (cytosol)
   Genes: g.2555.peg.864

13. formimidoylglutamase, EC 3.5.3.8
   N-Formimidoyl-L-glutamate + H2O + H+ → Formamide + L-glutamate  (cytosol)
   Genes: g.2555.peg.102

14. L-histidinol:NAD+ oxidoreductase
   L-Histidinol + NAD+ ⇌ H+ + L-Histidinal + NADH  (cytosol)
   Genes: g.2555.peg.2062 or g.2555.peg.2062

15. L-histidinal:NAD+ oxidoreductase
   H2O + L-Histidinal + NAD+ → 2 H+ + L-histidine + NADH  (cytosol)
   Genes: g.2555.peg.2062 or g.2555.peg.2062

Genes: 591001.3.peg.944, 591001.3.peg.945, 591001.3.peg.950, g.2555.peg.102, g.2555.peg.1397, g.2555.peg.1998, 591001.3.peg.946, 591001.3.peg.952, g.2555.peg.2062, 591001.3.peg.148, 591001.3.peg.947, 591001.3.peg.949, 591001.3.peg.948, g.2555.peg.864, g.2555.peg.2036, g.2555.peg.2015, g.2555.peg.763

Subsystem: Histidine metabolism